A KEGG organism pathway
Organism: Helicobacter pylori SouthAfrica20 (Prokaryotes > Bacteria > Campylobacterota > Helicobacter)
The steps and any description are KEGG's general ones. This genome's genes are matched to them by orthology.

## Interactions and regulation (reference wiring, genes placed by orthology)
  Molybdate is linked to the complex of HPSA20_0505 [modC] + HPSA20_0503 [modB] + modA (relation type not given).
  L-Cystine is linked to the complex of HPSA20_0993 [tcyB] + HPSA20_0994 [tcyA] (relation type not given).
  Lipoprotein is linked to the complex of HPSA20_0200 [lolD] + HPSA20_0833 [lolC_E_F] (relation type not given).
  Lipopolysaccharide is linked to the complex of HPSA20_0750 [lptB] + HPSA20_1562 [lptG] + HPSA20_1160 [lptF] (relation type not given).
  Betaine/Choline/L-Proline is linked to the complex of HPSA20_0868 [opuA] + HPSA20_0866 [opuC]/HPSA20_0867 [opuC] (relation type not given).
  D-Methionine is linked to the complex of HPSA20_1732 [metN] + HPSA20_1733 [metI] + HPSA20_1719 [metQ] (relation type not given).
  Dipeptide/Heme/5-Aminolevulinate is linked to the complex of HPSA20_0337 [dppF] + HPSA20_0335 [dppD] + HPSA20_0334 [dppC] + HPSA20_0333 [dppB] + HPSA20_0332 [dppA] (relation type not given).
  Phospholipid is linked to the complex of HPSA20_1527 [mlaF] + HPSA20_1528 [mlaE] + HPSA20_1526 [mlaD] (relation type not given).

## Genes
  modA (HPSA20_0502): molybdate ABC transporter, periplasmic molybdate-binding protein [K02020]
  HPSA20_0503: binding--dependent transport system inner membrane component family protein [K02018]
  HPSA20_0505: ABC transporter family protein [K02017; EC 7.3.2.5]
  HPSA20_0866: binding--dependent transport system inner membrane component family protein [K05845]
  HPSA20_0867: substrate binding domain of ABC-type glycine betaine transport system family protein [K05845]
  HPSA20_0868: ABC transporter family protein [K05847; EC 7.6.2.9]
  HPSA20_1526: mce related family protein [K02067]
  HPSA20_1528: hypothetical protein [K02066]
  HPSA20_1527: ABC transporter family protein [K02065]
  HPSA20_0994: ABC transporter, phosphonate, periplasmic substrate-binding family protein [K02424]
  HPSA20_0993: amino ABC transporter, permease, 3-TM region, His/Glu/Gln/Arg/opine family domain protein [K10009]
  HPSA20_1719: NLPA lipofamily protein [K02073]
  HPSA20_1733: binding--dependent transport system inner membrane component family protein [K02072]
  HPSA20_1732: ABC transporter family protein [K02071]
  HPSA20_0332: bacterial extracellular solute-binding s, 5 Middle family protein [K12368]
  HPSA20_0333: binding--dependent transport system inner membrane component family protein [K12369]
  HPSA20_0334: binding--dependent transport system inner membrane component family protein [K12370]
  HPSA20_0335: ABC transporter family protein [K12371]
  HPSA20_0337: ABC transporter family protein [K12372]
  HPSA20_1355: bacterial extracellular solute-binding s, 5 Middle family protein [K13893]
  HPSA20_1354: binding--dependent transport system inner membrane component family protein [K13894]
  HPSA20_0278: binding--dependent transport system inner membrane component family protein [K13895]
  nikE (HPSA20_0277): nickel import ATP-binding protein NikE [K13896]
  HPSA20_0833: ftsX-like permease family protein [K09808]
  HPSA20_0200: ABC transporter family protein [K09810; EC 7.6.2.-]
  HPSA20_1160: hypothetical protein [K07091]
  HPSA20_1562: hypothetical protein [K11720]
  HPSA20_0750: ABC transporter family protein [K06861; EC 7.5.2.5]
  HPSA20_0791: ftsX-like permease family protein [K09811]
  HPSA20_0789: ABC transporter family protein [K09812]
  HPSA20_0404: ABC transporter transmembrane region family protein [K11085; EC 7.5.2.6]

The pathway described above: ABC transporters - Helicobacter pylori SouthAfrica20
KEGG pathway hpys02010
Class: Environmental Information Processing > Membrane transport
